beta-Lactam resistance - Acinetobacter sp. NyZ410
KEGG pathway acny01501
Organism: Acinetobacter sp. NyZ410 (Prokaryotes > Bacteria > other Gammaproteobacteria > Acinetobacter)
Projected from a reference pathway through KEGG orthologs, so not all of it need apply to this organism.
Only part of this genome's gene assignments is listed here.
Class: Human Diseases > Drug resistance: antimicrobial

[Interactions and regulation (reference wiring, genes placed by orthology)]
  beta-Lactam antibiotics inhibits ponA, ftsI and adeK.

[Genes]
  nagZ (MTO68_02865): beta-N-acetylhexosaminidase [K01207; EC 3.2.1.52]
  ftsI (MTO68_21470): cell division protein FtsI (penicillin-binding protein 3) [K03587; EC 3.4.16.4]
  ponA (MTO68_21445): penicillin-binding protein 1A [K05366; EC 2.4.99.28, 3.4.16.4]
  adeK (MTO68_05020): outer membrane protein, multidrug efflux system [K18139]
